One subsystem of EMBL GEMs bacterium endosymbiont of Pedicinus badii PRUG, a genome-scale metabolic model of bacterium endosymbiont of Pedicinus badii PRUG: 3 reactions and 1 gene.
The model file names no subsystems; reactions are grouped by the subsystem or pathway that their identifiers have in BiGG, VMH, KEGG or MetaCyc, so a group may be only a fragment of its pathway.

- S-Adenosyl-L-homocysteine + H2O <-> Adenosine + L-Homocysteine in the cytosol. Adenosylhomocysteinase (EC 3.3.1.1), no gene assigned.
- L-Homocysteine + S-Methyl-L-methionine -> H+ + 2 L-Methionine in the cytosol. Homocysteine Methyltransferase (EC 2.1.1.10), no gene assigned.
- ATP + H2O + L-Methionine -> S-Adenosyl-L-methionine + Phosphate + Diphosphate in the cytosol. Methionine adenosyltransferase (EC 2.5.1.6), encoded by WP_080872710.1.

Subsystem: Methionine Metabolism